Cardiolipin Biosynthesis CL(20:5(5Z,8Z,11Z,14Z,17Z)/16:0/18:1(9Z)/22:6(4Z,7Z,10Z,13Z,16Z,19Z)) (SMP0233701)

Organism: Homo sapiens
Category: Metabolite Pathway / Metabolic

Description:
Cardiolipin (CL) is an important component of the inner mitochondrial membrane where it constitutes about 20% of the total lipid composition. It is essential for the optimal function of numerous enzymes that are involved in mitochondrial energy metabolism (Wikipedia). Cardiolipin biosynthesis occurs mainly in the mitochondria, but there also exists an alternative synthesis route for CDP-diacylglycerol that takes place in the endoplasmic reticulum. This second route may supplement this pathway. All membrane-localized enzymes are coloured dark green in the image. First, dihydroxyacetone phosphate (or glycerone phosphate) from glycolysis is used by the cytosolic enzyme glycerol-3-phosphate dehydrogenase [NAD(+)] to synthesize sn-glycerol 3-phosphate. Second, the mitochondrial outer membrane enzyme glycerol-3-phosphate acyltransferase esterifies an acyl-group to the sn-1 position of sn-glycerol 3-phosphate to form 1-acyl-sn-glycerol 3-phosphate (lysophosphatidic acid or LPA). Third, the enzyme 1-acyl-sn-glycerol-3-phosphate acyltransferase converts LPA into phosphatidic acid (PA or 1,2-diacyl-sn-glycerol 3-phosphate) by esterifying an acyl-group to the sn-2 position of the glycerol backbone. PA is then transferred to the inner mitochondrial membrane to continue cardiolipin synthesis. Fourth, magnesium-dependent phosphatidate cytidylyltransferase catalyzes the conversion of PA into CDP-diacylglycerol. Fifth, CDP-diacylglycerol--glycerol-3-phosphate 3-phosphatidyltransferase synthesizes phosphatidylglycerophosphate (PGP). Sixth, phosphatidylglycerophosphatase and protein-tyrosine phosphatase dephosphorylates PGP to form phosphatidylglycerol (PG). Last, cardiolipin synthase catalyzes the synthesis of cardiolipin by transferring a phosphatidyl group from a second CDP-diacylglycerol to PG. It requires a divalent metal cation cofactor.

Reactions among these elements:
1. Dihydroxyacetone phosphate + NADH => Glycerol 3-phosphate + NAD; catalyst: Glycerol-3-phosphate dehydrogenase [NAD(+)], cytoplasmic (GPD1)
2. Eicosapentaenoyl-CoA + Glycerol 3-phosphate => Coenzyme A + LysoPA(20:5(5Z,8Z,11Z,14Z,17Z)/0:0); catalyst: Glycerol-3-phosphate acyltransferase (GPAM)

Proteins:
Glycerol-3-phosphate dehydrogenase [NAD(+)], cytoplasmic (GPD1, P21695); 1-Acyl-sn-glycerol-3-phosphate acyltransferase epsilon (AGPAT5, Q9NUQ2); Phosphatidate cytidylyltransferase 2 (CDS2, O95674); CDP-diacylglycerol--glycerol-3-phosphate 3-phosphatidyltransferase, mitochondrial (PGS1, Q32NB8); Phosphatidylglycerophosphatase and protein-tyrosine phosphatase 1 (PTPMT1, Q8WUK0); Cardiolipin synthase (CRLS1, Q9UJA2); Glycerol-3-phosphate acyltransferase

Genes in the diagram:
GPAM

Metabolites:
CDP-DG(18:1(9Z)/22:6(4Z,7Z,10Z,13Z,16Z,19Z)); Coenzyme A; Cytidine monophosphate; Cytidine triphosphate; Dihydroxyacetone phosphate; Eicosapentaenoyl-CoA; Glycerol 3-phosphate; Hydrogen Ion; LysoPA(20:5(5Z,8Z,11Z,14Z,17Z)/0:0); NAD; NADH; PA(20:5(5Z,8Z,11Z,14Z,17Z)/16:0); PG(16:0/16:0); Phosphate; Pyrophosphate; Water

References:
PMID 16678169, PMID 21173190, PMID 22409430, PMID 18238778, PMID 24549054, PMID 7772607, PMID 14702039, PMID 17974005